diacylglycerol biosynthesis (PUFA enrichment in oilseed) in an organism or community that the file does not name
Subsystem of Oscillatoria-nigro-viridis (paromita98/RECONSTRUCTION-OF-GENOME-SCALE-METABOLIC-MODEL), a genome-scale metabolic model of an organism or community that the file does not name. It holds 4 reactions and 1 gene.

1. CDP-choline:1,2-diacyl-sn-glycerol cholinephosphotransferase (rxn05971_c0), EC 2.7.8.2, 2.7.8.16
   CDPcholine + 1,2-Diacyl-sn-glycerol => H+ + CMP + Lecithin  (cytosol)
   Genes: NC_019729_1_2773506_2774414

2. CDP-choline:1-alkyl-2-acetylglycerol cholinephosphotransferase (rxn06652_c0), EC 2.7.8.2, 2.7.8.16
   CDPcholine + 1-Alkyl-2-acetyl-sn-glycerol <=> H+ + CMP + 2-Acetyl-1-alkyl-sn-glycero-3-phosphocholine  (cytosol)
   Genes: NC_019729_1_2773506_2774414

3. CMP-N-trimethyl-2-aminoethylphosphonate:1,2-diacylglycerol cholinephosphotransferase (rxn06812_c0), EC 2.7.8.2, 2.7.8.16
   CMP-2-trimethylaminoethylphosphonate + 1,2-Diacyl-sn-glycerol <=> H+ + CMP + Diacylglyceryl-2-trimethylaminoethylphosphonate  (cytosol)
   Genes: NC_019729_1_2773506_2774414

4. rxn07266 (rxn07266_c0), EC 2.7.8.2, 2.7.8.16
   CDPcholine + 1-Alkyl-2-acylglycerol <=> H+ + CMP + 1-Radyl-2-acyl-sn-glycero-3-phosphocholine  (cytosol)
   Genes: NC_019729_1_2773506_2774414